382_genome (pavan-kumar-s/community_modelling): formaldehyde oxidation II (glutathione-dependent)
Organism: an organism or community that the file does not name
4 reactions and 3 genes.

1. S-Formylglutathione hydrolase (rxn00377_c0), EC 3.1.2.12
   H2O + S-Formylglutathione -> H+ + GSH + Formate  (cytosol)
   Genes: NODE_1_778647_779471 or NODE_1_3670303_3669482

2. S-(hydroxymethyl)glutathione synthase (rxn04791_c0), EC 4.4.1.22
   GSH + Formaldehyde <-> S-(Hydroxymethyl)glutathione  (cytosol)

3. S-(hydroxymethyl)glutathione dehydrogenase (rxn04792_c0), EC 1.1.1.284
   NAD + S-(Hydroxymethyl)glutathione -> H+ + NADH + S-Formylglutathione  (cytosol)
   Genes: NODE_1_3671508_3670402

4. S-(hydroxymethyl)glutathione:NADP+ oxidoreductase (rxn04938_c0), EC 1.1.1.284
   NADP + S-(Hydroxymethyl)glutathione -> H+ + NADPH + S-Formylglutathione  (cytosol)
   Genes: NODE_1_3671508_3670402